Metabolic pathways - Hippoglossus hippoglossus (Atlantic halibut) (part 14 of 14)
KEGG pathway hhip01100
Organism: Hippoglossus hippoglossus (Atlantic halibut) (Eukaryotes > Animals > Fishes > other Teleostei)
The steps and any description are KEGG's general ones. This genome's genes are matched to them by orthology.

Further reactions
* 1-(1-Alkenyl)-sn-glycero-3-phosphoethanolamine <=> O-1-Alk-1-enyl-2-acyl-sn-glycero-3-phosphoethanolamine. O-1-Alk-1-enyl-2-acyl-sn-glycero-3-phosphoethanolamine + H2O <=> 1-(1-Alkenyl)-sn-glycero-3-phosphoethanolamine + Carboxylate (R07379, EC 3.1.1.4). Catalysed by secretory phospholipase A2: 117761185, pla2g12a, zgc:92162, 117767358, 117767676, 117767729, 117771210, 117771212, 117771213, pla2g3, proca1, pla2g12b; phospholipase B1, membrane-associated: 117755514, 117756495, 117758817, 117758880; cytosolic phospholipase A2: 117760686, 117766932, 117766933, 117766934, 117766935; calcium-independent phospholipase A2: pla2g6; HRAS-like suppressor 3: 117769422, plaat1l.
* 1-(1-Alkenyl)-sn-glycero-3-phosphoethanolamine <=> 1-(1-Alkenyl)-sn-glycerol. 1-(1-Alkenyl)-sn-glycero-3-phosphoethanolamine + H2O <=> 1-(1-Alkenyl)-sn-glycerol + Ethanolamine phosphate (R07380, EC 3.1.4.-). Catalysed by ectonucleotide pyrophosphatase/phosphodiesterase family member 6: enpp6 (117769866).
* 1-(1-Alkenyl)-sn-glycero-3-phosphoethanolamine <=> 1-(1-Alkenyl)-sn-glycero-3-phosphate. 1-(1-Alkenyl)-sn-glycero-3-phosphoethanolamine + H2O <=> 1-(1-Alkenyl)-sn-glycero-3-phosphate + Ethanolamine (R07388, EC 3.1.4.39). Catalysed by ectonucleotide pyrophosphatase/phosphodiesterase family member 2: 117771042, enpp2 (117776204); lysophospholipase D: gdpd3a (117766754), gdpd1 (117772907).
* 4-Fluoromuconolactone <=> 2-Maleylacetate. 4-Fluoromuconolactone + H2O <=> 2-Maleylacetate + Hydrofluoric acid (R08121, EC 3.1.1.45). Catalysed by carboxymethylenebutenolidase: cmbl.
* 9-cis-Retinol <=> 9-cis-Retinal. 9-cis-Retinol + NAD+ <=> 9-cis-Retinal + NADH + H+ (R08382, EC 1.1.1.315). Catalysed by 11-cis-retinol dehydrogenase / 3alpha-hydroxysteroid dehydrogenase: rdh5.
* 9-cis-Retinal <=> 9-cis-Retinoic acid. 9-cis-Retinal + Oxygen + H2O <=> 9-cis-Retinoic acid + Hydrogen peroxide (R08384, EC 1.2.3.1). Catalysed by aldehyde oxidase: aox6, aox5.
* 9-cis-Retinal <=> 9-cis-Retinoic acid. 9-cis-Retinal + NAD+ + H2O <=> 9-cis-Retinoic acid + NADH + H+ (R08385, EC 1.2.1.36). Catalysed by retinal dehydrogenase: aldh1a2, aldh1a3, 117767453.
* 9-cis-Retinol <=> 9-cis-Retinal. 9-cis-Retinol + NADP+ <=> 9-cis-Retinal + NADPH + H+ (R08383, EC 1.1.1.-). Catalysed by dehydrogenase/reductase SDR family member 4: dhrs4; retinol dehydrogenase 12: si:dkey-73n8.3, zgc:112332, rdh12l, rdh12, si:ch211-107o10.3, crdhl.
* Allopregnanolone <=> 5alpha-Pregnane-3alpha,17alpha-diol-20-one. Allopregnanolone + [Reduced NADPH---hemoprotein reductase] + Oxygen <=> 5alpha-Pregnane-3alpha,17alpha-diol-20-one + [Oxidized NADPH---hemoprotein reductase] + H2O (R13213, EC 1.14.14.19). Catalysed by steroid 17alpha-monooxygenase / 17alpha-hydroxyprogesterone deacetylase: 117751868, cyp17a1.
* N-Acetyl-D-galactosamine <=> N-Acetyl-alpha-D-galactosamine 1-phosphate. N-Acetyl-D-galactosamine + ATP <=> N-Acetyl-alpha-D-galactosamine 1-phosphate + ADP (R08967, EC 2.7.1.157). Catalysed by N-acetylgalactosamine kinase: galk2 (117763560).
* Links Long-chain acyl-CoA and CoA. Long-chain acyl-CoA + H2O <=> Long-chain fatty acid + CoA (R09450, EC 3.1.2.2). Catalysed by acyl-coenzyme A thioesterase 1/2/4: 117757037, acot20, 117763236, 117763445, 117777896; acyl-coenzyme A thioesterase THEM4: them4 (117776660); acyl-coenzyme A thioesterase 7: acot7; acyl-coenzyme A thioesterase MBLAC2: mblac2 (117767508).
* Prostaglandin F2alpha <=> Prostaglandin H2. Thioredoxin + Prostaglandin H2 <=> Thioredoxin disulfide + Prostaglandin F2alpha (R09506, EC 1.11.1.20). Catalysed by prostamide/prostaglandin F2alpha synthase: prxl2b (117761412).
* FADH2 <=> FAD. FAD + NADPH + H+ <=> FADH2 + NADP+ (R09520, EC 1.5.1.30). Catalysed by biliverdin reductase / flavin reductase: blvrb.
* Phosphatidylinositol-3,4,5-trisphosphate <=> 1-Phosphatidyl-1D-myo-inositol 3,4-bisphosphate. Phosphatidylinositol-3,4,5-trisphosphate + H2O <=> 1-Phosphatidyl-1D-myo-inositol 3,4-bisphosphate + Orthophosphate (R09827, EC 3.1.3.36, 3.1.3.86). Catalysed by inositol polyphosphate 5-phosphatase INPP5B/F: ocrl, inpp5b; phosphatidylinositol-3,4,5-trisphosphate 5-phosphatase 1: inpp5d (117760186); phosphatidylinositol-3,4,5-trisphosphate 5-phosphatase 2: inppl1b (117769562), inppl1a (117772853); inositol polyphosphate 5-phosphatase INPP5E: inpp5e; synaptojanin: synj1.
* Leukotriene C4 <=> Leukotriene D4. Leukotriene C4 + H2O <=> Leukotriene D4 + L-Glutamate (R09875, EC 3.4.19.14). Catalysed by gamma-glutamyltranspeptidase / glutathione hydrolase / leukotriene-C4 hydrolase: ggt5a, ggt1a, ggt1b, 117772005, 117772006.
* 2,3-Epoxymenaquinone <=> Menaquinol. 2,3-Epoxymenaquinone + Gla protein + H2O <=> Menaquinol + Gla protein precursor + CO2 + Oxygen (R09991, EC 4.1.1.90). Catalysed by vitamin K-dependent gamma-carboxylase: ggcx.
* 2,3-Epoxymenaquinone <=> Menaquinone. 2,3-Epoxymenaquinone + Dithiothreitol <=> Menaquinone + Oxidized dithiothreitol + H2O (R09992, EC 1.17.4.4). Catalysed by vitamin-K-epoxide reductase (warfarin-sensitive): vkorc1, vkorc1l1.
* Linamarin <=> Acetone cyanohydrin. Linamarin + H2O <=> Acetone cyanohydrin + beta-D-Glucose (R10040, EC 3.2.1.21). Catalysed by beta-glucosidase: gba3.
* N-Acetylaspartylglutamate <=> N-Acetyl-L-aspartate. ATP + N-Acetyl-L-aspartate + L-Glutamate <=> ADP + Orthophosphate + N-Acetylaspartylglutamate (R10678, EC 6.3.2.41). Catalysed by beta-citrylglutamate/N-acetylaspartylglutamate synthase: rimkla.
* Very-long-chain (3R)-3-hydroxyacyl-CoA <=> Very-long-chain 3-oxoacyl-CoA. Very-long-chain (3R)-3-hydroxyacyl-CoA + NADP+ <=> Very-long-chain 3-oxoacyl-CoA + NADPH + H+ (R10826, EC 1.1.1.330). Catalysed by 17beta-estradiol 17-dehydrogenase / very-long-chain 3-oxoacyl-CoA reductase: hsd17b12b, hsd17b12a, hsd20b2.
* Very-long-chain (3R)-3-hydroxyacyl-CoA <=> Very-long-chain trans-2,3-dehydroacyl-CoA. Very-long-chain (3R)-3-hydroxyacyl-CoA <=> Very-long-chain trans-2,3-dehydroacyl-CoA + H2O (R10827, EC 4.2.1.134). Catalysed by very-long-chain (3R)-3-hydroxyacyl-CoA dehydratase: 117752111, hacd1 (117753897), hacd2 (117755032), hacd3 (117763819), hacd4 (117779196).
* 1-Phosphatidyl-1D-myo-inositol 3,5-bisphosphate <=> 1-Phosphatidyl-1D-myo-inositol 5-phosphate. 1-Phosphatidyl-1D-myo-inositol 3,5-bisphosphate + H2O <=> 1-Phosphatidyl-1D-myo-inositol 5-phosphate + Orthophosphate (R10928, EC 3.1.3.95). Catalysed by myotubularin: mtm1; myotubularin-related protein 1/2: mtmr2 (117774143), mtmr1a (117779288); myotubularin-related protein 3/4: mtmr3 (117768394), mtmr4 (117774077); myotubularin-related protein 6/7/8: mtmr6 (117753740), mtmr7a (117769109); myotubularin-related protein 14: mtmr14 (117760921).
* 1-Phosphatidyl-1D-myo-inositol 5-phosphate <=> 1-Phosphatidyl-D-myo-inositol 4,5-bisphosphate. ATP + 1-Phosphatidyl-1D-myo-inositol 5-phosphate <=> ADP + 1-Phosphatidyl-D-myo-inositol 4,5-bisphosphate (R05803, EC 2.7.1.149). Catalysed by 1-phosphatidylinositol-5-phosphate 4-kinase: pip4k2aa (117754098), 117761422, pip4k2ca (117764639), 117768217.
* (S)-2-Aminobutanoate <=> 2-Oxobutanoate. (S)-2-Aminobutanoate + 2-Oxoglutarate <=> 2-Oxobutanoate + L-Glutamate (R10991, EC 2.6.1.42). Catalysed by branched-chain amino acid aminotransferase: bcat1, 117765931.
* (S)-2-Aminobutanoate <=> 2-Oxobutanoate. L-Alanine + 2-Oxobutanoate <=> Pyruvate + (S)-2-Aminobutanoate (R10992, EC 2.6.1.44). Catalysed by alanine-glyoxylate transaminase / (R)-3-amino-2-methylpropionate-pyruvate transaminase: agxt2.
* (S)-2-Aminobutanoate <=> gamma-L-Glutamyl-L-2-aminobutyrate. ATP + L-Glutamate + (S)-2-Aminobutanoate <=> ADP + Orthophosphate + gamma-L-Glutamyl-L-2-aminobutyrate (R10993, EC 6.3.2.2). Catalysed by glutamate---cysteine ligase catalytic subunit: gclc; glutamate---cysteine ligase regulatory subunit: gclm.
* gamma-L-Glutamyl-L-2-aminobutyrate <=> Ophthalmate. ATP + gamma-L-Glutamyl-L-2-aminobutyrate + Glycine <=> ADP + Orthophosphate + Ophthalmate (R10994, EC 6.3.2.3). Catalysed by glutathione synthase: gss.
* 1-Phosphatidyl-1D-myo-inositol 3,5-bisphosphate <=> 1-Phosphatidyl-1D-myo-inositol 3-phosphate. 1-Phosphatidyl-1D-myo-inositol 3,5-bisphosphate + H2O <=> 1-Phosphatidyl-1D-myo-inositol 3-phosphate + Orthophosphate (R12124, EC 3.1.3.-). Catalysed by phosphatidylinositol 3,5-bisphosphate 5-phosphatase: fig4a (117758445).
* Polyprenol <=> Dolichol. Dolichol + NADP+ <=> Polyprenol + NADPH + H+ (R12299, EC 1.3.1.94). Catalysed by 3-oxo-5-alpha-steroid 4-dehydrogenase 3 / polyprenol reductase: srd5a3.
* Dolichol <=> Dolichyl phosphate. CTP + Dolichol <=> CDP + Dolichyl phosphate (R01018, EC 2.7.1.108). Catalysed by dolichol kinase: dolk (117771714).
* Dolichol <=> Dolichal. Dolichol + NADP+ <=> Dolichal + NADPH + H+ (R13403, EC 1.1.1.441). Catalysed by polyprenol dehydrogenase [NAD(P)H]: 117754663, dhrsx (117778298).
* Dolichal <=> ditrans,polycis-Polyprenal. Dolichal + NADP+ <=> ditrans,polycis-Polyprenal + NADPH + H+ (R13444, EC 1.3.1.94). Catalysed by 3-oxo-5-alpha-steroid 4-dehydrogenase 3 / polyprenol reductase: srd5a3.
* C22972 <=> C22966 + Hexadecanoic acid. C22972 + H2O <=> C22966 + Hexadecanoic acid (R12687, EC 3.-.-.-). Catalysed by GPI inositol-deacylase: pgap1.
* C22966 <=> C22967. C22966 + H2O <=> C22967 + Unsaturated fatty acid (R13395, EC 3.1.1.-). Catalysed by post-GPI attachment to proteins factor 3: pgap3.
* Daidzin <=> Daidzein. Daidzin + H2O <=> Daidzein + beta-D-Glucose (R13051, EC 3.2.1.21). Catalysed by beta-glucosidase: gba3.
* 5alpha-Pregnane-3,20-dione <=> 5alpha-Pregnan-17alpha-ol-3,20-dione. 5alpha-Pregnane-3,20-dione + [Reduced NADPH---hemoprotein reductase] + Oxygen <=> 5alpha-Pregnan-17alpha-ol-3,20-dione + [Oxidized NADPH---hemoprotein reductase] + H2O (R13212, EC 1.14.14.19). Catalysed by steroid 17alpha-monooxygenase / 17alpha-hydroxyprogesterone deacetylase: 117751868, cyp17a1.
* (GlcN)1 (Man)3 (EtN)2 (P)2 (protein)1 (Ino-P)1 <=> (GalNAc)1 (GlcN)1 (Man)3 (EtN)2 (P)2 (protein)1 (Ino-P)1. UDP-N-acetyl-D-galactosamine + G13046 <=> UDP + G13350 (R13390). Catalysed by post-GPI attachment to proteins factor 4: pgap4 (117764274).
* (GalNAc)1 (GlcN)1 (Man)3 (EtN)2 (P)2 (protein)1 (Ino-P)1 <=> (Gal)1 (GalNAc)1 (GlcN)1 (Man)3 (EtN)2 (P)2 (protein)1 (Ino-P)1. UDP-D-galactose + G13350 <=> UDP + G13351 (R13391, EC 2.4.1.62). Catalysed by ganglioside galactosyltransferase: b3galt4.
* Polyprenol <=> ditrans,polycis-Polyprenal. Polyprenol + NAD+ <=> ditrans,polycis-Polyprenal + NADH + H+ (R13402, EC 1.1.1.441). Catalysed by polyprenol dehydrogenase [NAD(P)H]: 117754663, dhrsx.
* 21-Deoxycortisol <=> 11beta-Hydroxyandrost-4-ene-3,17-dione. 21-Deoxycortisol + [Reduced NADPH---hemoprotein reductase] + Oxygen <=> 11beta-Hydroxyandrost-4-ene-3,17-dione + Acetate + [Oxidized NADPH---hemoprotein reductase] + H2O (R13460, EC 1.14.14.32). Catalysed by steroid 17alpha-monooxygenase / 17alpha-hydroxyprogesterone deacetylase: 117751868, cyp17a1.
* Acyl-[acyl-carrier protein] + Malonyl-[acyl-carrier protein] <=> 3-Oxoacyl-[acyl-carrier protein] + CO2 + Acyl-carrier protein (R02768, EC 2.3.1.179). Catalysed by 3-oxoacyl-[acyl-carrier-protein] synthase II: oxsm.

Other genes on the map
* uqcrfs1 (117759433): cytochrome b-c1 complex subunit Rieske, mitochondrial [K00411; EC 7.1.1.8]
* 117763568: cytochrome b-c1 complex subunit Rieske, mitochondrial-like [K00411; EC 7.1.1.8]
* CYTB (5405715): cytochrome b [K00412]
* cyc1 (117761312): ubiquinol-cytochrome c reductase cytochrome c1 subunit [K00413]
* uqcrc1 (117761363): ubiquinol-cytochrome c reductase core subunit 1 [K00414]
* uqcrc2b (117752710): ubiquinol-cytochrome c reductase core subunit 2 [K00415]
* 117765713: ubiquinol-cytochrome c reductase core subunit 2 [K00415]
* uqcrh (117760015): ubiquinol-cytochrome c reductase subunit 6 [K00416]
* 117778671: ubiquinol-cytochrome c reductase subunit 6 [K00416]
* uqcrb (117770151): ubiquinol-cytochrome c reductase subunit 7 [K00417]
* uqcrq (117768913): ubiquinol-cytochrome c reductase subunit 8 [K00418]
* uqcr10 (117771593): ubiquinol-cytochrome c reductase subunit 9 [K00419]
* 117759675: ubiquinol-cytochrome c reductase subunit 10 [K00420]
* uqcr11 (117778669): ubiquinol-cytochrome c reductase subunit 10 [K00420]
* scd (117752903): acyl-CoA desaturase [K00507; EC 1.14.19.1]
* scdb (117775067): stearoyl-CoA desaturase b [K00507; EC 1.14.19.1]
* b3gat1a (117772341): galactosylgalactosylxylosylprotein 3-beta-glucuronosyltransferase 1 isoform X1 [K00735; EC 2.4.1.135]
* 117774236: galactosylgalactosylxylosylprotein 3-beta-glucuronosyltransferase 1 [K00735; EC 2.4.1.135]
* st6gal2a (117754658): beta-galactoside alpha-2,6-sialyltransferase 2 [K00779; EC 2.4.3.1]
* 117776339: potassium-transporting ATPase alpha chain 1 [K01542; EC 7.2.2.19]
* 117757682: potassium-transporting ATPase subunit beta-like [K01543; EC 7.2.2.19]
* glceb (117756084): D-glucuronyl C5-epimerase B [K01793; EC 5.1.3.17]
* ATP8 (5405710): ATP synthase F0 subunit 8 [K02125]
* ATP6 (5405700): ATP synthase F0 subunit 6 [K02126]
* atp5pb (117764074): ATP synthase F(0) complex subunit B1, mitochondrial [K02127]
* atp5mc3a (117754587): ATP synthase membrane subunit c locus 3a [K02128]
* 117759237: F-type H+-transporting ATPase subunit c [K02128]
* atp5mc1 (117766928): ATP synthase F(0) complex subunit C1, mitochondrial isoform X1 [K02128]
* 117771985: F-type H+-transporting ATPase subunit e [K02129]
* atp5mf (117766293): ATP synthase subunit f, mitochondrial [K02130]
* atp5pf (117776942): ATP synthase-coupling factor 6, mitochondrial [K02131]
* 117768537: F-type H+-transporting ATPase subunit alpha [K02132]
* atp5f1a (117772141): ATP synthase subunit alpha, mitochondrial [K02132]
* 117754912: ATP synthase subunit beta, mitochondrial [K02133; EC 7.1.2.2]
* 117774609: ATP synthase subunit beta, mitochondrial [K02133; EC 7.1.2.2]
* atp5f1d (117760339): ATP synthase subunit delta, mitochondrial [K02134]
* atp5f1e (117764560): ATP synthase subunit epsilon, mitochondrial [K02135]
* atp5f1c (117757150): ATP synthase subunit gamma, mitochondrial isoform X1 [K02136]
* atp5po (117769403): ATP synthase subunit O, mitochondrial [K02137]
* atp5pd (117769967): ATP synthase subunit d, mitochondrial [K02138]
* atp5mg (117774113): ATP synthase subunit g, mitochondrial [K02140]
* 117778143: V-type H+-transporting ATPase subunit H [K02144]
* atp6v1ab (117753792): V-type proton ATPase catalytic subunit A [K02145; EC 7.1.2.2]
* 117774902: V-type proton ATPase catalytic subunit A-like isoform X1 [K02145; EC 7.1.2.2]
* 117752128: V-type H+-transporting ATPase subunit d [K02146]
* 117778475: V-type H+-transporting ATPase subunit d [K02146]
* atp6v1b2a (117775424): V-type proton ATPase subunit B, kidney isoform [K02147]
* atp6v1c2 (117756203): V-type proton ATPase subunit C 1-B [K02148]
* atp6v1c1b (117770167): V-type proton ATPase subunit C 1-B [K02148]
* 117776868: V-type H+-transporting ATPase subunit C [K02148]
* atp6v1d (117758219): V-type proton ATPase subunit D [K02149]
* atp6v1e1b (117757199): V-type proton ATPase subunit E 1 [K02150]
* atp6v1e1a (117763255): V-type proton ATPase subunit E 1a [K02150]
* atp6v1f (117757308): V-type proton ATPase subunit F [K02151]
* atp6v1g1 (117771390): V-type proton ATPase subunit G 1 [K02152]
* atp6v0e2 (117758329): ATPase H+ transporting V0 subunit e2 [K02153]
* atp6v0e1 (117769478): V-type proton ATPase subunit e 1 [K02153]
* 117752502: V-type proton ATPase 116 kDa subunit a-like isoform X1 [K02154]
* atp6v0a1a (117765913): V-type proton ATPase 116 kDa subunit a isoform X1 [K02154]
* 117768242: V-type proton ATPase 116 kDa subunit a-like isoform X1 [K02154]
* 117769849: V-type proton ATPase 116 kDa subunit a-like [K02154]
* atp6v0a2a (117771757): V-type proton ATPase 116 kDa subunit a [K02154]
* atp6v0cb (117752593): ATPase H+ transporting V0 subunit cb [K02155]
* atp6v0ca (117766778): ATPase H+ transporting V0 subunit ca [K02155]
* COX1 (5405696): cytochrome c oxidase subunit I [K02256; EC 7.1.1.9]
* cox11 (117752625): cytochrome c oxidase assembly protein subunit 11 [K02258]
* 117755225: cytochrome c oxidase assembly protein subunit 17 [K02260]
* COX2 (5405727): cytochrome c oxidase subunit II [K02261]
* COX3 (5405719): cytochrome c oxidase subunit III [K02262]
* cox4i1 (117759553): cytochrome c oxidase subunit 4 [K02263]
* 117765071: cytochrome c oxidase subunit 4 [K02263]
* 117755185: cytochrome c oxidase subunit 5a [K02264]
* 117762884: cytochrome c oxidase subunit 5a [K02264]
* zgc:86599 (117771959): cytochrome c oxidase subunit 5B, mitochondrial [K02265]
* 117775109: cytochrome c oxidase subunit 5b [K02265]
* 117766851: cytochrome c oxidase subunit 6a [K02266]
* 117767359: cytochrome c oxidase subunit 6a [K02266]
* 117753475: cytochrome c oxidase subunit 6b [K02267]
* 117776844: cytochrome c oxidase subunit 6b [K02267]
* 117762215: cytochrome c oxidase subunit 6c [K02268]
* cox7a2l (117753034): cytochrome c oxidase subunit 7a [K02270]
* 117758772: cytochrome c oxidase subunit 7a [K02270]
* 117774215: cytochrome c oxidase subunit 7b [K02271]
* 117768396: cytochrome c oxidase subunit 7c [K02272]
* 117756438: cytochrome c oxidase subunit 8 [K02273]
* 117762762: cytochrome c oxidase subunit 8 [K02273]
* fuom (117775961): fucose mutarotase [K02431; EC 5.1.3.29]
* 117756379: glucosamine-6-phosphate isomerase 2 [K02564; EC 3.5.99.6]
* gnpda1 (117768911): glucosamine-6-phosphate isomerase 1 [K02564; EC 3.5.99.6]
* ndst1a (117768993): bifunctional heparan sulfate N-deacetylase/N-sulfotransferase 1a [K02576; EC 3.5.1.-, 2.8.2.8]
* ndst2a (117775890): bifunctional heparan sulfate N-deacetylase/N-sulfotransferase 2 [K02577; EC 3.5.1.-, 2.8.2.8]
* ndst3 (117765843): bifunctional heparan sulfate N-deacetylase/N-sulfotransferase 4 isoform X1 [K02579; EC 3.5.1.-, 2.8.2.8]
* slc33a1 (117772696): MFS transporter, PAT family, solute carrier family 33 (acetyl-CoA transportor), member 1 [K03372; EC 2.3.1.-]
* atp6v0b (117778394): V-type proton ATPase 21 kDa proteolipid subunit [K03661]
* 117764217: V-type H+-transporting ATPase S1 subunit [K03662]
* 117764245: V-type H+-transporting ATPase S1 subunit [K03662]
* 117764356: V-type H+-transporting ATPase S1 subunit [K03662]
* ndufs4 (117768278): NADH dehydrogenase [ubiquinone] iron-sulfur protein 4, mitochondrial [K03937]
* ndufs5 (117771006): NADH dehydrogenase [ubiquinone] iron-sulfur protein 5 [K03938]
* ndufs6 (117770739): NADH dehydrogenase [ubiquinone] iron-sulfur protein 6, mitochondrial [K03939]
* ndufv3 (117754512): clumping factor A isoform X1 [K03944]
* ndufa1 (117769179): NADH dehydrogenase [ubiquinone] 1 alpha subcomplex subunit 1 [K03945]
* ndufa2 (117774721): NADH dehydrogenase [ubiquinone] 1 alpha subcomplex subunit 2 [K03946]
* ndufa3 (117776404): NADH dehydrogenase [ubiquinone] 1 alpha subcomplex subunit 3 [K03947]
* coxfa4b (117752692): cytochrome c oxidase subunit NDUFA4 [K03948]
* 117761601: NADH dehydrogenase (ubiquinone) 1 alpha subcomplex subunit 4 [K03948]
* ndufa4l2a (117764069): NADH dehydrogenase [ubiquinone] 1 alpha subcomplex subunit 4-like 2 [K03948]
* coxfa4a (117766502): cytochrome c oxidase subunit NDUFA4L [K03948]
* ndufa5 (117757416): NADH dehydrogenase [ubiquinone] 1 alpha subcomplex subunit 5 [K03949]
* ndufa6 (117766289): NADH dehydrogenase [ubiquinone] 1 alpha subcomplex subunit 6 [K03950]
* ndufa7 (117760266): NADH dehydrogenase [ubiquinone] 1 alpha subcomplex subunit 7 [K03951]
* ndufa8 (117771500): NADH dehydrogenase [ubiquinone] 1 alpha subcomplex subunit 8 [K03952]
* ndufa9a (117763508): NADH dehydrogenase [ubiquinone] 1 alpha subcomplex subunit 9, mitochondrial [K03953]
* ndufa10 (117755091): NADH dehydrogenase [ubiquinone] 1 alpha subcomplex subunit 10, mitochondrial [K03954]
* ndufab1b (117766636): NADH:ubiquinone oxidoreductase subunit AB1b [K03955]
* ndufa11 (117760778): NADH dehydrogenase [ubiquinone] 1 alpha subcomplex subunit 11 isoform X1 [K03956]
* 117758518: NADH dehydrogenase (ubiquinone) 1 beta subcomplex subunit 1 [K03957]
* ndufb2 (117757001): NADH dehydrogenase [ubiquinone] 1 beta subcomplex subunit 2, mitochondrial [K03958]
* ndufb3 (117778961): NADH dehydrogenase [ubiquinone] 1 beta subcomplex subunit 3 [K03959]
* ndufb4 (117754011): NADH dehydrogenase [ubiquinone] 1 beta subcomplex subunit 4 [K03960]
* ndufb5 (117760383): NADH dehydrogenase [ubiquinone] 1 beta subcomplex subunit 5, mitochondrial [K03961]
* ndufb6 (117761903): NADH dehydrogenase [ubiquinone] 1 beta subcomplex subunit 6 [K03962]
* ndufb7 (117769322): NADH dehydrogenase [ubiquinone] 1 beta subcomplex subunit 7 [K03963]
* ndufb8 (117752958): NADH dehydrogenase [ubiquinone] 1 beta subcomplex subunit 8, mitochondrial [K03964]
* ndufb9 (117771068): NADH dehydrogenase [ubiquinone] 1 beta subcomplex subunit 9 [K03965]
* ndufb10 (117766681): NADH dehydrogenase [ubiquinone] 1 beta subcomplex subunit 10 [K03966]
* ndufc1 (117769711): NADH dehydrogenase [ubiquinone] 1 subunit C1, mitochondrial [K03967]
* ndufc2 (117772369): NADH dehydrogenase [ubiquinone] 1 subunit C2 [K03968]
* gpaa1 (117778880): GPI-anchor transamidase subunit GAA1 [K05289]
* pigk (117778429): GPI-anchor transamidase subunit K [K05290]
* pigs (117774580): GPI-anchor transamidase subunit S [K05291]
* pigt (117764506): GPI-anchor transamidase subunit T [K05292]
* pigu (117762219): GPI-anchor transamidase subunit U [K05293]
* 117754734: cytochrome c [K08738]
* 117770842: cytochrome c [K08738]
* 117775126: cytochrome c [K08738]
* 117763192: beta-1,4-N-acetylgalactosaminyltransferase 3-like [K09656; EC 2.4.1.244]
* b4galnt4a (117762992): LOW QUALITY PROTEIN: N-acetyl-beta-glucosaminyl-glycoprotein 4-beta-N-acetylgalactosaminyltransferase 1 [K09657; EC 2.4.1.244]
* 117757288: carbohydrate 4-sulfotransferase 8 [K09672; EC 2.8.2.-]
* chst10 (117776382): carbohydrate 3-sulfotransferase 10 [K09674; EC 2.8.2.-]
* b3gat2 (117775142): galactosylgalactosylxylosylprotein 3-beta-glucuronosyltransferase 2 [K10157; EC 2.4.1.135]
* ndufb11 (117765176): NADH dehydrogenase [ubiquinone] 1 beta subcomplex subunit 11, mitochondrial [K11351]
* ndufa12 (117757158): NADH dehydrogenase [ubiquinone] 1 alpha subcomplex subunit 12 [K11352]
* ndufa13 (117778678): NADH dehydrogenase [ubiquinone] 1 alpha subcomplex subunit 13 [K11353]
* pdhx (117763481): dihydrolipoamide dehydrogenase-binding protein of pyruvate dehydrogenase complex [K13997]
* 117764218: 6-phosphofructo-2-kinase/fructose-2, 6-bisphosphatase-like isoform X1 [K19028; EC 2.7.1.105, 3.1.3.46]
* 117764219: 6-phosphofructo-2-kinase/fructose-2, 6-bisphosphatase-like isoform X1 [K19028; EC 2.7.1.105, 3.1.3.46]
* pfkfb1 (117764354): 6-phosphofructo-2-kinase/fructose-2, 6-bisphosphatase 1 isoform X1 [K19028; EC 2.7.1.105, 3.1.3.46]
* pfkfb2b (117761099): 6-phosphofructo-2-kinase/fructose-2, 6-bisphosphatase 2 isoform X1 [K19029; EC 2.7.1.105, 3.1.3.46]
* 117764802: 6-phosphofructo-2-kinase/fructose-2, 6-bisphosphatase 2-like isoform X1 [K19029; EC 2.7.1.105, 3.1.3.46]
* pfkfb4b (117761055): 6-phosphofructo-2-kinase/fructose-2, 6-bisphosphatase 4b isoform X1 [K19030; EC 2.7.1.105, 3.1.3.46]
* pfkfb4a (117761376): 6-phosphofructo-2-kinase/fructose-2, 6-bisphosphatase 4a isoform X1 [K19030; EC 2.7.1.105, 3.1.3.46]

Modules complete in this genome
* Steroid hormone biosynthesis, cholesterol => pregnenolone => progesterone (M00107)
* C21-Steroid hormone biosynthesis, progesterone => cortisol/cortisone (M00109)
* C19/C18-Steroid hormone biosynthesis, pregnenolone => androstenedione => estrone (M00110)
* Serine biosynthesis, glycerate-3P => serine (M00020)
* GABA (gamma-Aminobutyrate) shunt (M00027)
* Thyroid hormone biosynthesis, tyrosine => triiodothyronine/thyroxine (M00043)
* C10-C20 isoprenoid biosynthesis, non-plant eukaryotes (M00367)
* Urea cycle (M00029)
* Methionine degradation (M00035)
* Ubiquinone biosynthesis, eukaryotes, 4-hydroxybenzoate + polyprenyl-PP => ubiquinone (M00128)
* Pyrimidine degradation, uracil => beta-alanine, thymine => 3-aminoisobutanoate (M00046)
* De novo purine biosynthesis, PRPP + glutamine => IMP (M00048)
* Adenine ribonucleotide biosynthesis, IMP => ADP,ATP (M00049)
* Guanine ribonucleotide biosynthesis, IMP => GDP,GTP (M00050)
* Pyrimidine ribonucleotide biosynthesis, UMP => UDP/UTP,CDP/CTP (M00052)
* Inositol phosphate metabolism, PI=> PIP2 => Ins(1,4,5)P3 => Ins(1,3,4,5)P4 (M00130)
* Inositol phosphate metabolism, Ins(1,3,4,5)P4 => Ins(1,3,4)P3 => myo-inositol (M00131)
* Inositol phosphate metabolism, Ins(1,3,4)P3 => phytate (M00132)
* Polyamine biosynthesis, arginine => ornithine => putrescine (M00134)
* Lysine degradation, lysine => saccharopine => acetoacetyl-CoA (M00032)
* Deoxyribonucleotide biosynthesis, ADP/GDP/CDP/UDP => dATP/dGTP/dCTP/dUTP (M00053)
* Methionine salvage pathway (M00034)
* Leucine degradation, leucine => acetoacetate + acetyl-CoA (M00036)
* beta-Oxidation, acyl-CoA synthesis (M00086)
* GABA biosynthesis, eukaryotes, putrescine => GABA (M00135)
* Lactosylceramide biosynthesis (M00066)
* C1-unit interconversion, eukaryotes (M00141)
* NADH:ubiquinone oxidoreductase, mitochondria (M00142)
* Glycosaminoglycan biosynthesis, linkage tetrasaccharide (M00057)
* Glycosaminoglycan biosynthesis, chondroitin sulfate backbone (M00058)
* Glycosaminoglycan biosynthesis, heparan sulfate backbone (M00059)
* Cysteine biosynthesis, homocysteine + serine => cysteine (M00338)
* Melatonin biosynthesis, animals, tryptophan => serotonin => melatonin (M00037)
* Tryptophan metabolism, tryptophan => kynurenine => 2-aminomuconate (M00038)
* Catecholamine biosynthesis, tyrosine => dopamine => noradrenaline => adrenaline (M00042)
* Tyrosine degradation, tyrosine => homogentisate (M00044)
* Histidine degradation, histidine => N-formiminoglutamate => glutamate (M00045)
* Creatine pathway (M00047)
* NADH dehydrogenase (ubiquinone) Fe-S protein/flavoprotein complex, mitochondria (M00143)
* NADH dehydrogenase (ubiquinone) 1 alpha subcomplex (M00146)
* NADH dehydrogenase (ubiquinone) 1 beta subcomplex (M00147)
* Succinate dehydrogenase (ubiquinone) (M00148)
* Citrate cycle, first carbon oxidation, oxaloacetate => 2-oxoglutarate (M00010)
* Citrate cycle, second carbon oxidation, 2-oxoglutarate => oxaloacetate (M00011)
* Glycolysis, core module involving three-carbon compounds (M00002)
* Gluconeogenesis, oxaloacetate => fructose-6P (M00003)
* Pentose phosphate pathway (Pentose phosphate cycle) (M00004)
* PRPP biosynthesis, ribose-5P => PRPP (M00005)
* Pentose phosphate pathway, oxidative phase, glucose-6P => ribulose-5P (M00006)
* Glycolysis (Embden-Meyerhof pathway), glucose => pyruvate (M00001)
* Glutathione biosynthesis, glutamate => glutathione (M00118)
* Fatty acid elongation in endoplasmic reticulum (M00415)
* Pentose phosphate pathway, non-oxidative phase, fructose-6P => ribose-5P (M00007)
* Citrate cycle (TCA cycle, Krebs cycle) (M00009)
* Cholecalciferol biosynthesis (M00103)
* Proline biosynthesis, glutamate => proline (M00015)
* Coenzyme A biosynthesis, pantothenate => CoA (M00120)
* C5 isoprenoid biosynthesis, mevalonate pathway (M00095)
* Acylglycerol degradation (M00098)
* Sphingosine biosynthesis (M00099)
* Sphingosine degradation (M00100)
* Cholesterol biosynthesis, FPP => cholesterol (M00101)
* Propanoyl-CoA metabolism, propanoyl-CoA => succinyl-CoA (M00741)
* Purine degradation, xanthine => urea (M00546)
* Cytochrome bc1 complex respiratory unit (M00151)
* Cytochrome bc1 complex (M00152)
* Cytochrome c oxidase (M00154)
* UDP-Glc biosynthesis, Glc => UDP-Glc (M00549)
* Betaine biosynthesis, choline => betaine (M00555)
* Glycine cleavage system (M00621)
* Sulfoglycolipids biosynthesis, ceramide/1-alkyl-2-acylglycerol => sulfatide/seminolipid (M00067)
* Glycosphingolipid biosynthesis, ganglio series, LacCer => GT3 (M00069)
* Glycosphingolipid biosynthesis, lacto-series, LacCer => Lc4Cer (M00070)
* Glycosphingolipid biosynthesis, neolacto-series, LacCer => nLc4Cer (M00071)
* N-glycosylation by oligosaccharyltransferase (M00072)
* N-glycan precursor trimming (M00073)
* N-glycan biosynthesis, complex type (M00075)
* Dermatan sulfate degradation (M00076)
* Chondroitin sulfate degradation (M00077)
* F-type ATPase, eukaryotes (M00158)
* V-type ATPase, eukaryotes (M00160)
* Heparan sulfate degradation (M00078)
* Keratan sulfate degradation (M00079)
* Fatty acid biosynthesis, initiation (M00082)
* Fatty acid biosynthesis, elongation (M00083)
* Pyruvate oxidation, pyruvate => acetyl-CoA (M00307)
* Fatty acid elongation in mitochondria (M00085)
* beta-Oxidation (M00087)
* Triacylglycerol biosynthesis (M00089)
* Phosphatidylcholine (PC) biosynthesis, choline => PC (M00090)
* Phosphatidylcholine (PC) biosynthesis, PE => PC (M00091)
* Phosphatidylethanolamine (PE) biosynthesis, ethanolamine => PE (M00092)
* Ceramide biosynthesis (M00094)
* beta-Oxidation, peroxisome, VLCFA (M00861)
* Fatty acid biosynthesis in mitochondria, animals (M00873)
* Heme biosynthesis, animals and fungi, glycine => heme (M00868)
* Tetrahydrobiopterin biosynthesis, GTP => BH4 (M00842)
* Arginine biosynthesis, ornithine => arginine (M00844)
* Glycogen degradation, glycogen => glucose-6P (M00855)
* Glycogen biosynthesis, glucose-1P => glycogen/starch (M00854)
* Lipoic acid biosynthesis, eukaryotes, octanoyl-ACP => dihydrolipoyl-H (M00882)
* Lipoic acid biosynthesis, animals and bacteria, octanoyl-ACP => dihydrolipoyl-H => dihydrolipoyl-E2 (M00883)
* Molybdenum cofactor biosynthesis, GTP => molybdenum cofactor (M00880)
* UDP-GlcNAc biosynthesis, eukaryotes, Fru-6P => UDP-GlcNAc (M00892)
* O-glycan biosynthesis, mannose type (core M3) (M00872)
* Pyrimidine deoxyribonucleotide biosynthesis, UDP => dTTP (M00938)
* Proline degradation, proline => glutamate (M00970)
* Proline metabolism (M00972)
* Guanine ribonucleotide degradation, GMP => Urate (M00959)
* CMP-Neu5Ac/Neu5Gc biosynthesis, animals, UDP-GlcNAc => CMP-Neu5Ac => CMP-Neu5Gc (M00955)
* Betaine metabolism, animals, betaine => glycine (M00974)
* Adenine ribonucleotide degradation, AMP => Urate (M00958)
* NAD biosynthesis, tryptophan => quinolinate => NAD (M00912)
* GDP-L-Fuc biosynthesis, GDP-Man => GDP-L-Fuc (M01016)
* GPI-anchor remodeling (M00983)
* UDP-GlcNAc biosynthesis, GlcNAc => UDP-GlcNAc (M01003)
* GDP-Man biosynthesis, Man => GDP-Man (M01015)
* GDP-L-Fuc biosynthesis, L-Fuc => GDP-L-Fuc (M01001)
* GDP-Man biosynthesis, Fru-6P => GDP-Man (M01000)
* C19-Steroid hormone biosynthesis, pregnenolone => testosterone => dihydrotestosterone (M00976)

Related pathways
* Glycolysis / Gluconeogenesis; Citrate cycle (TCA cycle); Pentose phosphate pathway; Pentose and glucuronate interconversions; Fructose and mannose metabolism; Galactose metabolism; Ascorbate and aldarate metabolism; Fatty acid biosynthesis; Fatty acid elongation; Fatty acid degradation; Steroid biosynthesis; Primary bile acid biosynthesis; Ubiquinone and other terpenoid-quinone biosynthesis; Steroid hormone biosynthesis; Oxidative phosphorylation; Arginine biosynthesis; Purine metabolism; Caffeine metabolism; Pyrimidine metabolism; Alanine, aspartate and glutamate metabolism; Glycine, serine and threonine metabolism; Cysteine and methionine metabolism; Valine, leucine and isoleucine degradation; Valine, leucine and isoleucine biosynthesis; Lysine degradation; Arginine and proline metabolism; Histidine metabolism; Tyrosine metabolism; Phenylalanine metabolism; Tryptophan metabolism; Phenylalanine, tyrosine and tryptophan biosynthesis; beta-Alanine metabolism; Taurine and hypotaurine metabolism; Phosphonate and phosphinate metabolism; Selenocompound metabolism; D-Amino acid metabolism; Glutathione metabolism; Starch and sucrose metabolism; N-Glycan biosynthesis; Other glycan degradation; Mucin type O-glycan biosynthesis; Various types of N-glycan biosynthesis; Other types of O-glycan biosynthesis; Mannose type O-glycan biosynthesis; Amino sugar and nucleotide sugar metabolism; Neomycin, kanamycin and gentamicin biosynthesis; Glycosaminoglycan degradation; Glycosaminoglycan biosynthesis - chondroitin sulfate / dermatan sulfate; Glycosaminoglycan biosynthesis - keratan sulfate; Glycosaminoglycan biosynthesis - heparan sulfate / heparin; Glycerolipid metabolism; Inositol phosphate metabolism; Glycosylphosphatidylinositol (GPI)-anchor biosynthesis; Glycerophospholipid metabolism; Ether lipid metabolism; Arachidonic acid metabolism; Linoleic acid metabolism; alpha-Linolenic acid metabolism; Sphingolipid metabolism; Glycosphingolipid biosynthesis - lacto and neolacto series; Glycosphingolipid biosynthesis - globo and isoglobo series; Glycosphingolipid biosynthesis - ganglio series; Pyruvate metabolism; Glyoxylate and dicarboxylate metabolism; Propanoate metabolism; Butanoate metabolism; One carbon pool by folate; Thiamine metabolism; Riboflavin metabolism; Vitamin B6 metabolism; Nicotinate and nicotinamide metabolism; Pantothenate and CoA biosynthesis; Biotin metabolism; Lipoic acid metabolism; Folate biosynthesis; Retinol metabolism; Porphyrin metabolism; Terpenoid backbone biosynthesis; Nitrogen metabolism; Sulfur metabolism; Metabolism of xenobiotics by cytochrome P450; Drug metabolism - cytochrome P450; Drug metabolism - other enzymes; Biosynthesis of unsaturated fatty acids
